A KEGG organism pathway
Organism: Caldimonas aquatica (Prokaryotes > Bacteria > Betaproteobacteria > Caldimonas)
Derived from the reference map by orthology, which does not show that the pathway is active here.

Reaction sequence 1:
(1) Catechol => 2-Hydroxymuconate semialdehyde. Catechol + Oxygen <=> 2-Hydroxymuconate semialdehyde (R00816, EC 1.13.11.2). Catalysed by catechol 2,3-dioxygenase: OMP39_09090.
(2) 2-Hydroxymuconate semialdehyde => 2-Hydroxymuconate. 2-Hydroxymuconate semialdehyde + NAD+ + H2O <=> 2-Hydroxymuconate + NADH + H+ (R02762, EC 1.2.1.85). Catalysed by aminomuconate-semialdehyde/2-hydroxymuconate-6-semialdehyde dehydrogenase: OMP39_09100.
(3) 2-Hydroxymuconate <=> gamma-Oxalocrotonate (R03966, EC 5.3.2.6). Catalysed by 4-oxalocrotonate tautomerase: OMP39_09140.
(4) gamma-Oxalocrotonate => 2-Hydroxy-2,4-pentadienoate. gamma-Oxalocrotonate <=> 2-Hydroxy-2,4-pentadienoate + CO2 (R02602, EC 4.1.1.77). Catalysed by 2-oxo-3-hexenedioate decarboxylase: dmpH (OMP39_09115).
Alternative to steps 2-4: 2-Hydroxymuconate semialdehyde => 2-Hydroxy-2,4-pentadienoate. 2-Hydroxy-2,4-pentadienoate + Formate <=> 2-Hydroxymuconate semialdehyde + H2O (R02604, EC 3.7.1.9). Catalysed by 2-hydroxymuconate-semialdehyde hydrolase: OMP39_09105.
(5) 2-Hydroxy-2,4-pentadienoate => 4-Hydroxy-2-oxopentanoate. 2-Hydroxy-2,4-pentadienoate + H2O <=> 4-Hydroxy-2-oxopentanoate (R02601, EC 4.2.1.80). Catalysed by 2-oxopent-4-enoate/cis-2-oxohex-4-enoate hydratase: dmpE (OMP39_09110).
(6) 4-Hydroxy-2-oxopentanoate => Pyruvate + Acetaldehyde. Acetaldehyde + Pyruvate <=> 4-Hydroxy-2-oxopentanoate (R00750, EC 4.1.3.39). Catalysed by 4-hydroxy-2-oxovalerate/4-hydroxy-2-oxohexanoate aldolase: dmpG (OMP39_09130).
(7) Acetaldehyde => Acetyl-CoA. Acetaldehyde + CoA + NAD+ <=> Acetyl-CoA + NADH + H+ (R00228, EC 1.2.1.10). Catalysed by acetaldehyde/propanal dehydrogenase: OMP39_09125.
(8) New starting compound: 4-Methylcatechol => 2-Hydroxy-5-methyl-cis,cis-muconic semialdehyde. 4-Methylcatechol + Oxygen <=> 2-Hydroxy-5-methyl-cis,cis-muconic semialdehyde (R05295, EC 1.13.11.2). Catalysed by catechol 2,3-dioxygenase: OMP39_09090.
(9) 2-Hydroxy-5-methyl-cis,cis-muconic semialdehyde => 2-Hydroxy-5-methyl-cis,cis-muconate. 2-Hydroxy-5-methyl-cis,cis-muconic semialdehyde + NAD+ + H2O <=> 2-Hydroxy-5-methyl-cis,cis-muconate + NADH + H+ (R05353, EC 1.2.1.85). Catalysed by aminomuconate-semialdehyde/2-hydroxymuconate-6-semialdehyde dehydrogenase: OMP39_09100.
(10) 2-Hydroxy-5-methyl-cis,cis-muconate <=> 2-Oxo-5-methyl-cis-muconate (R05389, EC 5.3.2.6). Catalysed by 4-oxalocrotonate tautomerase: OMP39_09140.
(11) 2-Oxo-5-methyl-cis-muconate => 2-Hydroxy-cis-hex-2,4-dienoate. 2-Oxo-5-methyl-cis-muconate <=> 2-Hydroxy-cis-hex-2,4-dienoate + CO2 (R05374, EC 4.1.1.77). Catalysed by 2-oxo-3-hexenedioate decarboxylase: dmpH.
Alternative to steps 9-11: 2-Hydroxy-5-methyl-cis,cis-muconic semialdehyde => 2-Hydroxy-cis-hex-2,4-dienoate. 2-Hydroxy-5-methyl-cis,cis-muconic semialdehyde + H2O <=> Formate + 2-Hydroxy-cis-hex-2,4-dienoate (R05865, EC 3.7.1.9). Catalysed by 2-hydroxymuconate-semialdehyde hydrolase: OMP39_09105.
(12) 2-Hydroxy-cis-hex-2,4-dienoate => 4-Hydroxy-2-oxohexanoic acid. 2-Hydroxy-cis-hex-2,4-dienoate + H2O <=> 4-Hydroxy-2-oxohexanoic acid (R05864, EC 4.2.1.132). Catalysed by 2-oxopent-4-enoate/cis-2-oxohex-4-enoate hydratase: dmpE.
(13) 4-Hydroxy-2-oxohexanoic acid => Pyruvate + Propanal. Propanal + Pyruvate <=> 4-Hydroxy-2-oxohexanoic acid (R05298, EC 4.1.3.43). Catalysed by 4-hydroxy-2-oxovalerate/4-hydroxy-2-oxohexanoate aldolase: dmpG.
(14) Propanal => Propanoyl-CoA. Propanal + NAD+ + CoA <=> Propanoyl-CoA + NADH + H+ (R09097, EC 1.2.1.87). Catalysed by acetaldehyde/propanal dehydrogenase: OMP39_09125.

Reaction sequence 2:
(1) Benzene => Phenol. Benzene + Oxygen + NADH + H+ <=> Phenol + NAD+ + H2O (R10042, EC 1.14.13.244). Catalysed by phenol/toluene 2-monooxygenase (NADH) P3/A3: OMP39_09070; phenol/toluene 2-monooxygenase (NADH) P1/A1: OMP39_09060; phenol/toluene 2-monooxygenase (NADH) P2/A2: OMP39_09065; phenol/toluene 2-monooxygenase (NADH) P4/A4: OMP39_09075; phenol/toluene 2-monooxygenase (NADH) P5/A5: OMP39_09080; phenol/toluene 2-monooxygenase (NADH) P0/A0: OMP39_09055.
(2) Phenol => Catechol. Phenol + Oxygen + NADH + H+ <=> Catechol + NAD+ + H2O (R10043, EC 1.14.13.244). Catalysed by phenol/toluene 2-monooxygenase (NADH) P3/A3: OMP39_09070; phenol/toluene 2-monooxygenase (NADH) P1/A1: OMP39_09060; phenol/toluene 2-monooxygenase (NADH) P2/A2: OMP39_09065; phenol/toluene 2-monooxygenase (NADH) P4/A4: OMP39_09075; phenol/toluene 2-monooxygenase (NADH) P5/A5: OMP39_09080; phenol/toluene 2-monooxygenase (NADH) P0/A0: OMP39_09055.

Further reactions:
trans-3-Hydroxycinnamate => trans-2,3-Dihydroxycinnamate. trans-3-Hydroxycinnamate + Oxygen + NADH + H+ <=> trans-2,3-Dihydroxycinnamate + H2O + NAD+ (R06787, EC 1.14.13.127). Catalysed by 3-(3-hydroxy-phenyl)propionate hydroxylase: OMP39_11995.
2-Oxo-2,3-dihydrofuran-5-acetate => 3-Oxoadipate. 2-Oxo-2,3-dihydrofuran-5-acetate + H2O <=> 3-Oxoadipate (R02991, EC 3.1.1.24). Catalysed by 3-oxoadipate enol-lactonase: OMP39_12040.
3,4-Dihydroxybenzoate => 3-Carboxy-cis,cis-muconate. 3,4-Dihydroxybenzoate + Oxygen <=> 3-Carboxy-cis,cis-muconate (R01631, EC 1.13.11.3). Catalysed by protocatechuate 3,4-dioxygenase, alpha subunit: pcaG (OMP39_02935); protocatechuate 3,4-dioxygenase, beta subunit: pcaH (OMP39_02930).
3-Carboxy-cis,cis-muconate => 2-Carboxy-2,5-dihydro-5-oxofuran-2-acetate. 2-Carboxy-2,5-dihydro-5-oxofuran-2-acetate <=> 3-Carboxy-cis,cis-muconate (R03307, EC 5.5.1.2). Catalysed by 3-carboxy-cis,cis-muconate cycloisomerase: pcaB (OMP39_12045).
2-Carboxy-2,5-dihydro-5-oxofuran-2-acetate => 2-Oxo-2,3-dihydrofuran-5-acetate. 2-Carboxy-2,5-dihydro-5-oxofuran-2-acetate <=> 2-Oxo-2,3-dihydrofuran-5-acetate + CO2 (R03470, EC 4.1.1.44). Catalysed by 4-carboxymuconolactone decarboxylase: OMP39_01890, pcaC (OMP39_05585).
4-Hydroxybenzoate => 3,4-Dihydroxybenzoate. 4-Hydroxybenzoate + Oxygen + NADPH + H+ <=> 3,4-Dihydroxybenzoate + NADP+ + H2O (R01298, EC 1.14.13.2). Catalysed by p-hydroxybenzoate 3-monooxygenase: pobA (OMP39_11450).
2,3-Dihydroxytoluene => 2-Hydroxy-6-keto-2,4-heptadienoate. 2,3-Dihydroxytoluene + Oxygen <=> 2-Hydroxy-6-keto-2,4-heptadienoate (R04089, EC 1.13.11.2). Catalysed by catechol 2,3-dioxygenase: OMP39_09090.
Toluene => o-Cresol. Toluene + Oxygen + NADH + H+ <=> o-Cresol + NAD+ + H2O (R03560, EC 1.14.13.243). Catalysed by phenol/toluene 2-monooxygenase (NADH) P3/A3: OMP39_09070; phenol/toluene 2-monooxygenase (NADH) P1/A1: OMP39_09060; phenol/toluene 2-monooxygenase (NADH) P2/A2: OMP39_09065; phenol/toluene 2-monooxygenase (NADH) P4/A4: OMP39_09075; phenol/toluene 2-monooxygenase (NADH) P5/A5: OMP39_09080; phenol/toluene 2-monooxygenase (NADH) P0/A0: OMP39_09055.
o-Cresol => 2,3-Dihydroxytoluene. o-Cresol + Oxygen + NADH + H+ <=> 2,3-Dihydroxytoluene + NAD+ + H2O (R03608, EC 1.14.13.243). Catalysed by phenol/toluene 2-monooxygenase (NADH) P3/A3: OMP39_09070; phenol/toluene 2-monooxygenase (NADH) P1/A1: OMP39_09060; phenol/toluene 2-monooxygenase (NADH) P2/A2: OMP39_09065; phenol/toluene 2-monooxygenase (NADH) P4/A4: OMP39_09075; phenol/toluene 2-monooxygenase (NADH) P5/A5: OMP39_09080; phenol/toluene 2-monooxygenase (NADH) P0/A0: OMP39_09055.
Phenol => 4-Hydroxybenzoate. 4-Hydroxybenzoate <=> Phenol + CO2 (R01238, EC 4.1.1.61). Catalysed by flavin prenyltransferase: OMP39_02405.
3-Vinylcatechol => 2-Hydroxy-6-oxoocta-2,4,7-trienoate. 3-Vinylcatechol + Oxygen <=> 2-Hydroxy-6-oxoocta-2,4,7-trienoate (R05404, EC 1.13.11.2). Catalysed by catechol 2,3-dioxygenase: OMP39_09090.
2-Hydroxy-6-oxoocta-2,4,7-trienoate => Acrylic acid + 2-Hydroxy-2,4-pentadienoate. 2-Hydroxy-6-oxoocta-2,4,7-trienoate + H2O <=> 2-Hydroxy-2,4-pentadienoate + Acrylic acid (R05362, EC 3.7.1.9). Catalysed by 2-hydroxymuconate-semialdehyde hydrolase: OMP39_09105.
3-(3-Hydroxyphenyl)propanoic acid => 3-(2,3-Dihydroxyphenyl)propanoate. 3-(3-Hydroxyphenyl)propanoic acid + Oxygen + NADH + H+ <=> 3-(2,3-Dihydroxyphenyl)propanoate + H2O + NAD+ (R06786, EC 1.14.13.127). Catalysed by 3-(3-hydroxy-phenyl)propionate hydroxylase: OMP39_11995.
1-Hydroxymethylnaphthalene => 1-Naphthaldehyde. 1-Hydroxymethylnaphthalene + NAD+ <=> 1-Naphthaldehyde + NADH + H+ (R06917, EC 1.1.1.1). Catalysed by alcohol dehydrogenase, propanol-preferring: OMP39_11950.
(2-Naphthyl)methanol => 2-Naphthaldehyde. (2-Naphthyl)methanol + NAD+ <=> 2-Naphthaldehyde + NADH + H+ (R06927, EC 1.1.1.1). Catalysed by alcohol dehydrogenase, propanol-preferring: OMP39_11950.

This pathway is Degradation of aromatic compounds - Caldimonas aquatica.
KEGG pathway saqa01220
Class: Pathway map

Modules complete in this genome:
Benzene degradation, benzene => catechol (M00548)
Catechol meta-cleavage, catechol => acetyl-CoA / 4-methylcatechol => propanoyl-CoA (M00569)
